One subsystem of iCN718 strain model 1096996.4, a genome-scale metabolic model of Acinetobacter baumannii strain 1096996.4: 9 reactions and 8 genes.

1. Thiaminase, EC 3.5.99.2
   H2O + Thiamin <=> 4-Amino-5-hydroxymethyl-2-methylpyrimidine + 4-Methyl-5-(2-hydroxyethyl)-thiazole + H+  (cytosol)
   Genes: ABAYE0200

2. Hydroxymethylpyrimidine kinase (ATP), EC 2.7.1.49
   4-Amino-5-hydroxymethyl-2-methylpyrimidine + ATP C10H12N5O13P3 => 4-Amino-2-methyl-5-phosphomethylpyrimidine + ADP C10H12N5O10P2 + H+  (cytosol)
   Genes: ABAYE2989

3. Phosphomethylpyrimidine kinase, EC 2.7.4.7
   4-Amino-2-methyl-5-phosphomethylpyrimidine + ATP C10H12N5O13P3 => 2-Methyl-4-amino-5-hydroxymethylpyrimidine diphosphate + ADP C10H12N5O10P2  (cytosol)
   Genes: ABAYE2989

4. Thiamine-phosphate diphosphorylase, EC 2.5.1.3
   2-Methyl-4-amino-5-hydroxymethylpyrimidine diphosphate + 4-Methyl-5-(2-phosphoethyl)-thiazole + H+ => Diphosphate + Thiamin monophosphate  (cytosol)
   Genes: ABAYE1010

5. Thiamine-phosphate kinase, EC 2.7.4.16
   ATP C10H12N5O13P3 + Thiamin monophosphate => ADP C10H12N5O10P2 + Thiamine diphosphate  (cytosol)
   Genes: ABAYE0093

6. Thiamin pyrophosphatase, EC 3.6.1, 3.6.1.-, 3.6.1.15
   H2O + Thiamine diphosphate <=> H+ + Phosphate + Thiamin monophosphate  (cytosol)
   Genes: ABAYE3296

7. Hydroxyethylthiazole kinase, EC 2.7.1.50
   4-Methyl-5-(2-hydroxyethyl)-thiazole + ATP C10H12N5O13P3 <=> 4-Methyl-5-(2-phosphoethyl)-thiazole + ADP C10H12N5O10P2 + H+  (cytosol)
   Genes: ABAYE1466

8. TBT
   5-amino-1-(5-phospho-D-ribosyl)imidazole => 4-Amino-5-hydroxymethyl-2-methylpyrimidine  (cytosol)
   Genes: ABAYE3518

9. DAAO
   Glycine <=> Iminoglycine  (cytosol)
   Genes: ABAYE2910

Subsystem: Thiamine metabolism